Alanine, aspartate and glutamate metabolism in Pseudomonas aeruginosa UCBPP-PA14
Subsystem of aerobic_state (tracykuper/mimics), a genome-scale metabolic model of Pseudomonas aeruginosa UCBPP-PA14. It holds 5 reactions and 8 genes.

- H2O + ATP + L-Aspartate + L-Glutamine → PPi + AMP + L-Glutamate + L-Asparagine + H+ in the default. Asparagine synthase (glutamine-hydrolysing) (EC 6.3.5.4), encoded by phzH or asnB or asnB. Rhea 12228, 12229; KEGG R00578; MetaNetX MNXR33036.
- L-Glutamate → D-Glutamate in the default. Glutamate racemase (EC 5.1.1.3), encoded by murI. Rhea 12813, 12814; KEGG R00260; MetaNetX MNXR31606.
- L-Alanine → D-Alanine in the default. Alanine racemase (EC 5.1.1.1), encoded by dadX or alr. Rhea 20249, 20250; KEGG R00401; MetaNetX MNXR626. *JAB 07/16/14 - corrected subsystem assignment; JAB 02/18/14 - PA4930 added as isozyme to improve gene essentiality predictions
- ATP + 2 D-Alanine → ADP + Phosphate + H+ + Ala-Ala in the default. D-alanine-D-alanine ligase (reversible) (EC 6.3.2.4), encoded by ddlB or ddlA. Rhea 11224, 11225; KEGG R01150; MetaNetX MNXR614. *JAB 07/16/14 - corrected subsystem assignment; JAB 02/03/14 - Metacyc indicates this direction is favored, removing reversible rxn13802 originally used in recon3
- ATP + L-Alanine + UDP-MurNAc → ADP + Phosphate + H+ + UDP-N-acetylmuramoyl-L-alanine in the default. UDP-N-acetylmuramoyl-L-alanine synthetase (EC 6.3.2.8), encoded by murC. Rhea 23372, 23373; KEGG R03193; MetaNetX MNXR55986.

Genes: phzH, asnB, dadX, alr, ddlB, ddlA, murC, murI